One subsystem of tl1_transposed_filled_constrained (YahyaFarooqi/AntiGEM), a genome-scale metabolic model of Bacillus subtilis subsp. subtilis str. 168: 9 reactions and 13 genes.
The model file names no subsystems; reactions are grouped by the subsystem or pathway that their identifiers have in BiGG, VMH, KEGG or MetaCyc, so a group may be only a fragment of its pathway.

1. Lipoteichoic acid synthesis  n24   linked  glucose substituted
   2400 CDPglycerol + Diglucosyl 1 2 diacylglycerol + 2400 UDPglucose → 2400 CMP + 4800 H+ + Lipoteichoic acid n24 linked glucose substituted + 2400 UDP  (cytosol)

2. Lipoteichoic acid synthesis  n24   linked  N acetylglucosamine substituted
   2400 CDPglycerol + Diglucosyl 1 2 diacylglycerol + 2400 UDP-N-acetyl-D-glucosamine → 2400 CMP + 4800 H+ + Lipoteichoic acid n24 linked N acetyl D glucosamine + 2400 UDP  (cytosol)

3. Lipoteichoic acid synthesis  n24   linked  unsubstituted
   2400 CDPglycerol + Diglucosyl 1 2 diacylglycerol → 2400 CMP + 2400 H+ + Lipoteichoic acid n24 linked unsubstituted  (cytosol)

4. Lipoteichoic acid synthesis  n24   unliked  D alanine substituted
   2400 D-Alanine + 2400 ATP + 2400 CDPglycerol + Diglucosyl 1 2 diacylglycerol + 2400 H2O → 2400 AMP + 2400 CMP + 4800 H+ + Lipoteichoic acid n24 linked D alanine substituted + 2400 Diphosphate  (cytosol)
   Genes: dltA and dltB and dltC and dltD

5. Peptidoglycan subunit synthesis
   Undecaprenyl-diphospho-N-acetylmuramoyl-(N-acetylglucosamine)-L-ala-D-glu-meso-2,6-diaminopimeloyl-D-ala-D-ala → H+ + Peptidoglycan subunit of Bacillus subtilis + Undecaprenyl diphosphate  (cytosol)

6. Glycerol teichoic acid  n45   unlinked  unsubstituted
   45 CDPglycerol + UDP-N-acetyl-D-glucosamine + UDP-N-acetyl-D-mannosamine → 45 CMP + Glycerol teichoic acid n45 unlinked unsubstituted + 46 H+ + UDP + UMP  (cytosol)
   Genes: tagA and tagB and tagF and tagG and tagH and tagO

7. Minor teichoic acid synthesis  n30
   30 H2O + 30 UDP N acetyl D galactosamine + 30 UDPglucose → 60 H+ + Minor teichoic acid acetylgalactosamine glucose phosphate n30 + 30 UDP + 30 UMP  (cytosol)
   Genes: ggaA and ggaB

8. Glycerol teichoic acid  n45   unlinked  D ala substituted
   45 D-Alanine + 45 ATP + 45 CDPglycerol + 45 H2O + UDP-N-acetyl-D-glucosamine + UDP-N-acetyl-D-mannosamine → 45 AMP + 45 CMP + Glycerol teichoic acid n45 unlinked D ala substituted + 91 H+ + 45 Diphosphate + UDP + UMP  (cytosol)
   Genes: dltA and dltB and dltC and dltD and tagA and tagB and tagF and tagG and tagH and tagO

9. Glycerol teichoic acid  n45   unlinked  glucose substituted
   45 CDPglycerol + H2O + UDP-N-acetyl-D-glucosamine + UDP-N-acetyl-D-mannosamine + 45 UDPglucose → 45 CMP + Glycerol teichoic acid n45 unlinked glucose substituted + 91 H+ + 46 UDP + UMP  (cytosol)
   Genes: tagA and tagB and tagE and tagF and tagG and tagH and tagO

Subsystem: Cell wall